Nitrogen metabolism - Escherichia coli O157:H7 Xuzhou21 (EHEC)
KEGG pathway elx00910
Organism: Escherichia coli O157:H7 Xuzhou21 (EHEC) (Prokaryotes > Bacteria > Enterobacteria > Escherichia)
Derived from the reference map by orthology, which does not show that the pathway is active here.
Class: Metabolism > Energy metabolism

## Dissimilatory nitrate reduction, nitrate => ammonia (module M00530, complete in this genome)
(1) Nitrate => Nitrite. Nitrite + Acceptor + H2O <=> Nitrate + Reduced acceptor (R00798, EC 1.7.99.-). Catalysed by nitrate reductase / nitrite oxidoreductase, alpha subunit: CDCO157_1658, CDCO157_1915; nitrate reductase / nitrite oxidoreductase, beta subunit: CDCO157_1659, CDCO157_1914; nitrate reductase gamma subunit: CDCO157_1661, CDCO157_1912; nitrate reductase (cytochrome): CDCO157_2858; nitrate reductase (cytochrome), electron transfer subunit: napB (CDCO157_2855). Alternatively: Nitrate + Hydroquinone <=> Nitrite + Quinone + H2O (R09497, EC 1.7.5.1). Catalysed by nitrate reductase / nitrite oxidoreductase, alpha subunit: CDCO157_1658, CDCO157_1915; nitrate reductase / nitrite oxidoreductase, beta subunit: CDCO157_1659, CDCO157_1914; nitrate reductase gamma subunit: CDCO157_1661, CDCO157_1912. Alternatively: 2 Ferrocytochrome + Nitrate <=> 2 Ferricytochrome + Nitrite + H2O (R03071, EC 1.9.6.1). Catalysed by nitrate reductase (cytochrome): CDCO157_2858.
(2) Nitrite => Ammonia. Ammonia + 3 NAD+ + 2 H2O <=> Nitrite + 3 NADH + 3 H+ (R00787, EC 1.7.1.15). Catalysed by nitrite reductase (NADH) large subunit: CDCO157_3957; nitrite reductase (NADH) small subunit: nirD (CDCO157_3958). Alternatively: Ammonia + 2 H2O + 6 Ferricytochrome c <=> Nitrite + 6 Ferrocytochrome c + 6 H+ (R05712, EC 1.7.2.2). Catalysed by nitrite reductase (cytochrome c-552): nrfA (CDCO157_4736).

## Further reactions
* Carbamoyl phosphate => Carbamate. ATP + Carbamate <=> ADP + Carbamoyl phosphate (R01395, EC 2.7.2.2). Catalysed by carbamate kinase: CDCO157_0360, CDCO157_0566, CDCO157_3500.
* Ammonia => L-Glutamine. ATP + L-Glutamate + Ammonia <=> ADP + Orthophosphate + L-Glutamine (R00253, EC 6.3.1.2). Catalysed by glutamine synthetase: glnA (CDCO157_4531).
* L-Glutamate <=> Ammonia. L-Glutamate + NADP+ + H2O <=> 2-Oxoglutarate + Ammonia + NADPH + H+ (R00248, EC 1.4.1.13, 1.4.1.4). Catalysed by glutamate dehydrogenase (NADP+): CDCO157_2301; glutamate synthase (NADPH) large chain: gltB (CDCO157_3832); glutamate synthase (NADPH) small chain: gltD (CDCO157_3833).
* L-Glutamine => L-Glutamate. 2 L-Glutamate + NADP+ <=> L-Glutamine + 2-Oxoglutarate + NADPH + H+ (R00114, EC 1.4.1.13). Catalysed by glutamate synthase (NADPH) large chain: gltB; glutamate synthase (NADPH) small chain: gltD.
* CO2 => HCO3-. HCO3- + H+ <=> CO2 + H2O (R10092, EC 4.2.1.1). Catalysed by carbonic anhydrase: CDCO157_0128, CDCO157_0380.
* HCO3- + Cyanate => Carbamate. Cyanate + H+ + HCO3- <=> CO2 + Carbamate (R03546, EC 4.2.1.104). Catalysed by cyanate lyase: CDCO157_0381.
* Hydroxylamine => Ammonia. Ammonia + NAD+ + H2O <=> Hydroxylamine + NADH + H+ (R00143, EC 1.7.99.1). Catalysed by hydroxylamine reductase: CDCO157_0935.

## Other genes on the map
* CDCO157_1657: nitrite extrusion protein [K02575]
* CDCO157_1916: nitrite extrusion protein 2 [K02575]

## Modules complete in this genome
* Dissimilatory nitrate reduction, nitrate => ammonia (M00530)
